A KEGG organism pathway
Organism: Tsukamurella sp. PLM1 (Prokaryotes > Bacteria > Actinomycetota > Tsukamurella) (part 4 of 7)
Derived from the reference map by orthology, which does not show that the pathway is active here.

[Reaction sequence 60 (genes listed for only part of it)]
3. 2-(1,2-Epoxy-1,2-dihydrophenyl)acetyl-CoA <=> 2-Oxepin-2(3H)-ylideneacetyl-CoA (R09837, EC 5.3.3.18). Catalysed by 2-(1,2-epoxy-1,2-dihydrophenyl)acetyl-CoA isomerase: MTP03_08440, MTP03_29790, MTP03_34920.
4. 2-Oxepin-2(3H)-ylideneacetyl-CoA <=> 3-Oxo-5,6-dehydrosuberyl-CoA semialdehyde. Reaction R09836. No gene is listed for this step.
5. 3-Oxo-5,6-dehydrosuberyl-CoA semialdehyde <=> 3-Oxo-5,6-dehydrosuberyl-CoA. Reaction R09820. No gene is listed for this step.
6. 3-Oxo-5,6-dehydrosuberyl-CoA <=> 5-Carboxy-2-pentenoyl-CoA. 3-Oxo-5,6-dehydrosuberyl-CoA + CoA <=> 5-Carboxy-2-pentenoyl-CoA + Acetyl-CoA (R09839, EC 2.3.1.223). Catalysed by 2-(1,2-epoxy-1,2-dihydrophenyl)acetyl-CoA isomerase: MTP03_08440, MTP03_29790, MTP03_34920.
7. 5-Carboxy-2-pentenoyl-CoA <=> (3S)-3-Hydroxyadipyl-CoA. 5-Carboxy-2-pentenoyl-CoA + H2O <=> (3S)-3-Hydroxyadipyl-CoA (R06942, EC 4.2.1.17). Catalysed by enoyl-CoA hydratase: paaG_1; 3-hydroxyacyl-CoA dehydrogenase / enoyl-CoA hydratase / 3-hydroxybutyryl-CoA epimerase: fadB_1, fadB_2.
8. (3S)-3-Hydroxyadipyl-CoA <=> 3-Oxoadipyl-CoA. (3S)-3-Hydroxyadipyl-CoA + NAD+ <=> 3-Oxoadipyl-CoA + NADH + H+ (R06941, EC 1.1.1.157, 1.1.1.35). Catalysed by 3-hydroxybutyryl-CoA dehydrogenase: MTP03_14770, MTP03_41270; 3-hydroxyacyl-CoA dehydrogenase / enoyl-CoA hydratase / 3-hydroxybutyryl-CoA epimerase: fadB_1, fadB_2.
9. 3-Oxoadipyl-CoA <=> Succinyl-CoA. Succinyl-CoA + Acetyl-CoA <=> CoA + 3-Oxoadipyl-CoA (R00829, EC 2.3.1.16). Catalysed by acetyl-CoA acyltransferase: atoB_2, atoB_3.

[Reaction sequence 61 (genes listed for only part of it)]
1. Sulfur-carrier protein <=> Adenylyl-[sulfur-carrier protein]. Reaction R07459. No gene is listed for this step.
2. Adenylyl-[sulfur-carrier protein] <=> Thiocarboxy-[sulfur-carrier protein]. Reaction R07461. No gene is listed for this step.
3. New starting compound: Glycine <=> Iminoglycine. Glycine + Oxygen <=> Iminoglycine + Hydrogen peroxide (R07463, EC 1.4.3.19). Catalysed by glycine oxidase: MTP03_42260.
4. 1-Deoxy-D-xylulose 5-phosphate + Iminoglycine + Thiocarboxy-[sulfur-carrier protein] <=> 2-[(2R,5Z)-2-Carboxy-4-methylthiazol-5(2H)-ylidene]ethyl phosphate. 1-Deoxy-D-xylulose 5-phosphate + Iminoglycine + Thiocarboxy-[sulfur-carrier protein] <=> 2-[(2R,5Z)-2-Carboxy-4-methylthiazol-5(2H)-ylidene]ethyl phosphate + Sulfur-carrier protein + 2 H2O (R10247, EC 2.8.1.10). Catalysed by thiazole synthase: thiG (MTP03_42220).
5. 2-[(2R,5Z)-2-Carboxy-4-methylthiazol-5(2H)-ylidene]ethyl phosphate <=> 2-(2-Carboxy-4-methylthiazol-5-yl)ethyl phosphate. Reaction R09977. No gene is listed for this step.
6. New starting compound: Aminoimidazole ribotide <=> 4-Amino-2-methyl-5-(phosphooxymethyl)pyrimidine. Aminoimidazole ribotide + S-Adenosyl-L-methionine <=> 4-Amino-2-methyl-5-(phosphooxymethyl)pyrimidine + 5'-Deoxyadenosine + L-Methionine + Formate + CO (R03472, EC 4.1.99.17). Catalysed by phosphomethylpyrimidine synthase: thiC (MTP03_42090).
7. 4-Amino-2-methyl-5-(phosphooxymethyl)pyrimidine <=> 4-Amino-5-hydroxymethyl-2-methylpyrimidine diphosphate. ATP + 4-Amino-2-methyl-5-(phosphooxymethyl)pyrimidine <=> ADP + 4-Amino-5-hydroxymethyl-2-methylpyrimidine diphosphate (R04509, EC 2.7.4.7). Catalysed by hydroxymethylpyrimidine/phosphomethylpyrimidine kinase: MTP03_42110, MTP03_42120, thiD (MTP03_42130).
8. 4-Amino-5-hydroxymethyl-2-methylpyrimidine diphosphate + 2-(2-Carboxy-4-methylthiazol-5-yl)ethyl phosphate <=> Thiamin monophosphate. 4-Amino-5-hydroxymethyl-2-methylpyrimidine diphosphate + 2-(2-Carboxy-4-methylthiazol-5-yl)ethyl phosphate <=> Thiamin monophosphate + Diphosphate + CO2 (R10712, EC 2.5.1.3). Catalysed by thiamine-phosphate pyrophosphorylase: thiE (MTP03_42270).
9. Thiamin monophosphate <=> Thiamin diphosphate. ATP + Thiamin monophosphate <=> ADP + Thiamin diphosphate (R00617, EC 2.7.4.16). Catalysed by thiamine-monophosphate kinase: thiL (MTP03_32720).

[Reaction sequence 62 (genes listed for only part of it)]
1. Acetyl-CoA + Oxaloacetate <=> Citrate. Reaction R00351 (citA, MTP03_08010, MTP03_19040, MTP03_19050, MTP03_37810), as in step 1 of reaction sequence 5.
2. Citrate <=> cis-Aconitate. Reaction R01325 (MTP03_23290), as in step 2 of reaction sequence 5.
3. cis-Aconitate <=> Isocitrate. Reaction R01900 (MTP03_23290), as in step 2 of reaction sequence 5.
4. Isocitrate <=> Glyoxylate. Isocitrate <=> Succinate + Glyoxylate (R00479, EC 4.1.3.1). Catalysed by isocitrate/methylisocitrate lyase: MTP03_41280.
5. Acetyl-CoA + Glyoxylate <=> (S)-Malate. (S)-Malate + CoA <=> Acetyl-CoA + H2O + Glyoxylate (R00472, EC 2.3.3.9). Catalysed by malate synthase: glcB (MTP03_26030).
6. (S)-Malate <=> Oxaloacetate. Reaction R00342. No gene is listed for this step.

[Reaction sequence 63 (genes listed for only part of it)]
1. trans-Cinnamate <=> cis-3-(3-Carboxyethenyl)-3,5-cyclohexadiene-1,2-diol. trans-Cinnamate + Oxygen + NADH + H+ <=> cis-3-(3-Carboxyethenyl)-3,5-cyclohexadiene-1,2-diol + NAD+ (R06783, EC 1.14.12.19). Catalysed by 3-phenylpropionate/trans-cinnamate dioxygenase ferredoxin reductase component: MTP03_11460, MTP03_31710, hcaD (MTP03_44380).
2. cis-3-(3-Carboxyethenyl)-3,5-cyclohexadiene-1,2-diol <=> trans-2,3-Dihydroxycinnamate. Reaction R06785. No gene is listed for this step.
3. From the substrate of step 1: trans-Cinnamate <=> trans-3-Hydroxycinnamate. Reaction R06781. No gene is listed for this step.
4. trans-3-Hydroxycinnamate <=> trans-2,3-Dihydroxycinnamate. trans-3-Hydroxycinnamate + Oxygen + NADH + H+ <=> trans-2,3-Dihydroxycinnamate + H2O + NAD+ (R06787, EC 1.14.13.127). Catalysed by 3-(3-hydroxy-phenyl)propionate hydroxylase: mhpA_1 (MTP03_16100).
5. trans-2,3-Dihydroxycinnamate <=> 2-Hydroxy-6-ketononatrienedioate. Reaction R06788. No gene is listed for this step.
6. 2-Hydroxy-6-ketononatrienedioate <=> 2-Hydroxy-2,4-pentadienoate. Reaction R06789. No gene is listed for this step.
7. 2-Hydroxy-2,4-pentadienoate <=> 4-Hydroxy-2-oxopentanoate. 2-Hydroxy-2,4-pentadienoate + H2O <=> 4-Hydroxy-2-oxopentanoate (R02601, EC 4.2.1.80). Catalysed by 2-keto-4-pentenoate hydratase: mhpD (MTP03_16090), MTP03_42750.
8. 4-Hydroxy-2-oxopentanoate <=> Acetaldehyde. Acetaldehyde + Pyruvate <=> 4-Hydroxy-2-oxopentanoate (R00750, EC 4.1.3.39). Catalysed by 4-hydroxy 2-oxovalerate aldolase: MTP03_42760.
9. Acetaldehyde <=> Acetyl-CoA. Acetaldehyde + CoA + NAD+ <=> Acetyl-CoA + NADH + H+ (R00228, EC 1.2.1.10). Catalysed by acetaldehyde dehydrogenase: mhpF (MTP03_42780).

[Reaction sequence 64 (genes listed for only part of it)]
1. Xanthine <=> Urate. Reaction R02103 (MTP03_22660, MTP03_22650), as in step 7 of reaction sequence 15.
2. Urate <=> 5-Hydroxyisourate. Urate + Oxygen + H2O <=> 5-Hydroxyisourate + Hydrogen peroxide (R02106, EC 1.7.3.3). Catalysed by urate oxidase: MTP03_13620.
3. 5-Hydroxyisourate <=> 5-Hydroxy-2-oxo-4-ureido-2,5-dihydro-1H-imidazole-5-carboxylate. 5-Hydroxyisourate + H2O <=> 5-Hydroxy-2-oxo-4-ureido-2,5-dihydro-1H-imidazole-5-carboxylate (R06601, EC 3.5.2.17). Catalysed by 5-hydroxyisourate hydrolase: MTP03_13630.
4. 5-Hydroxy-2-oxo-4-ureido-2,5-dihydro-1H-imidazole-5-carboxylate <=> (S)-Allantoin. 5-Hydroxy-2-oxo-4-ureido-2,5-dihydro-1H-imidazole-5-carboxylate <=> (S)-Allantoin + CO2 (R06604, EC 4.1.1.97). Catalysed by 2-oxo-4-hydroxy-4-carboxy-5-ureidoimidazoline decarboxylase: uao (MTP03_13640).
5. (S)-Allantoin <=> Allantoate. (S)-Allantoin + H2O <=> Allantoate (R02425, EC 3.5.2.5). Catalysed by allantoinase: allB (MTP03_22550).
6. Allantoate <=> Urea. Reaction R02422. No gene is listed for this step.

[Reaction sequence 65 (genes listed for only part of it)]
1. D-Glucose 1-phosphate <=> ADP-glucose. Reaction R00948 (glgC), as in step 3 of reaction sequence 33.
2. ADP-glucose <=> Amylose. Reaction R02421. No gene is listed for this step.
3. Amylose <=> Starch. Reaction R02110 (glgB), as in step 5 of reaction sequence 33.
4. Starch <=> Maltodextrin. Starch + n H2O <=> (n+1) Maltodextrin (R11261, EC 3.2.1.68). Catalysed by isoamylase: MTP03_34390.
5. Maltodextrin <=> 1-alpha-D-[(1->4)-alpha-D-Glucosyl](n-1)-alpha-D-glucopyranoside (R01824, EC 5.4.99.15). Catalysed by (1->4)-alpha-D-glucan 1-alpha-D-glucosylmutase: MTP03_22240.
6. 1-alpha-D-[(1->4)-alpha-D-Glucosyl](n-1)-alpha-D-glucopyranoside <=> alpha,alpha-Trehalose. 1-alpha-D-[(1->4)-alpha-D-Glucosyl](n-1)-alpha-D-glucopyranoside + H2O <=> alpha,alpha-Trehalose + Maltodextrin (R11256, EC 3.2.1.141). Catalysed by maltooligosyltrehalose trehalohydrolase: MTP03_22210.

[Reaction sequence 66 (genes listed for only part of it)]
1. L-Aspartate <=> 4-Phospho-L-aspartate. Reaction R00480 (MTP03_44850), as in step 1 of reaction sequence 8.
2. 4-Phospho-L-aspartate <=> L-Aspartate 4-semialdehyde. Reaction R02291 (MTP03_44840), as in step 2 of reaction sequence 8.
3. L-Aspartate 4-semialdehyde <=> L-2,4-Diaminobutanoate. L-Glutamate + L-Aspartate 4-semialdehyde <=> 2-Oxoglutarate + L-2,4-Diaminobutanoate (R06977, EC 2.6.1.76). Catalysed by diaminobutyrate-2-oxoglutarate transaminase: MTP03_17120, MTP03_46310.
4. L-2,4-Diaminobutanoate <=> N(gamma)-Acetyldiaminobutyrate. L-2,4-Diaminobutanoate + Acetyl-CoA <=> N(gamma)-Acetyldiaminobutyrate + CoA (R06978, EC 2.3.1.178). Catalysed by L-2,4-diaminobutyric acid acetyltransferase: MTP03_17130.
5. N(gamma)-Acetyldiaminobutyrate <=> Ectoine. Reaction R06979. No gene is listed for this step.

[Reaction sequence 67 (genes listed for only part of it)]
1. L-Leucine <=> 4-Methyl-2-oxopentanoate. L-Leucine + 2-Oxoglutarate <=> 4-Methyl-2-oxopentanoate + L-Glutamate (R01090, EC 2.6.1.42). Catalysed by branched-chain amino acid aminotransferase: MTP03_30660.
2. 4-Methyl-2-oxopentanoate + Enzyme N6-(lipoyl)lysine => [Dihydrolipoyllysine-residue (2-methylpropanoyl)transferase] S-(3-methylbutanoyl)dihydrolipoyllysine. Reaction R07601 then R07602. No gene is listed for this step.
3. [Dihydrolipoyllysine-residue (2-methylpropanoyl)transferase] S-(3-methylbutanoyl)dihydrolipoyllysine <=> 3-Methylbutanoyl-CoA + Enzyme N6-(dihydrolipoyl)lysine. Reaction R04097. No gene is listed for this step.
4. Enzyme N6-(dihydrolipoyl)lysine <=> Enzyme N6-(lipoyl)lysine. Reaction R07618 (MTP03_41340), as in step 6 of reaction sequence 5.
5. From the product of step 3: 3-Methylbutanoyl-CoA <=> 3-Methylcrotonyl-CoA. 3-Methylbutanoyl-CoA + FAD <=> 3-Methylcrotonyl-CoA + FADH2 (R04095, EC 1.3.8.7). Catalysed by acyl-CoA dehydrogenase: MTP03_06890, acd_1, acd_2, MTP03_32600, MTP03_35270.
6. 3-Methylcrotonyl-CoA <=> 3-Methylglutaconyl-CoA. ATP + 3-Methylcrotonyl-CoA + HCO3- <=> ADP + Orthophosphate + 3-Methylglutaconyl-CoA (R04138, EC 6.4.1.4). Catalysed by 3-methylcrotonyl-CoA carboxylase alpha subunit: MTP03_08560; 3-methylcrotonyl-CoA carboxylase beta subunit: MTP03_08550.
7. 3-Methylglutaconyl-CoA <=> (S)-3-Hydroxy-3-methylglutaryl-CoA. Reaction R02085. No gene is listed for this step.
8. (S)-3-Hydroxy-3-methylglutaryl-CoA <=> Acetoacetate. Reaction R01360. No gene is listed for this step.

[Reaction sequence 68 (genes listed for only part of it)]
1. L-Aspartate <=> Iminoaspartate. Reaction R00481 or R07410 or R07407. No gene is listed for this step.
2. Iminoaspartate <=> Quinolinate. Quinolinate + 2 H2O + Orthophosphate <=> Iminoaspartate + Glycerone phosphate (R04292, EC 2.5.1.72). Catalysed by quinolinate synthase: nadA (MTP03_22410).
3. Quinolinate <=> Nicotinate D-ribonucleotide. Nicotinate D-ribonucleotide + Diphosphate + CO2 <=> Quinolinate + 5-Phospho-alpha-D-ribose 1-diphosphate (R03348, EC 2.4.2.19). Catalysed by nicotinate-nucleotide pyrophosphorylase (carboxylating): nadC (MTP03_22440).
4. Nicotinate D-ribonucleotide <=> Deamino-NAD+. ATP + Nicotinate D-ribonucleotide <=> Diphosphate + Deamino-NAD+ (R03005, EC 2.7.7.18). Catalysed by nicotinate-nucleotide adenylyltransferase: nadD (MTP03_32490).
5. Deamino-NAD+ <=> NAD+. ATP + Deamino-NAD+ + L-Glutamine + H2O <=> AMP + Diphosphate + NAD+ + L-Glutamate (R00257, EC 6.3.5.1). Catalysed by NAD+ synthase (glutamine-hydrolysing): MTP03_31020.

[Reaction sequence 69]
1. Chorismate <=> Prephenate (R01715, EC 5.4.99.5). Catalysed by chorismate mutase: MTP03_08390.
2. Prephenate <=> Phenylpyruvate. Prephenate <=> Phenylpyruvate + H2O + CO2 (R01373, EC 4.2.1.51). Catalysed by prephenate dehydratase: pheA (MTP03_01390).
3. Phenylpyruvate <=> L-Phenylalanine. L-Phenylalanine + 2-Oxoglutarate <=> Phenylpyruvate + L-Glutamate (R00694, EC 2.6.1.9). Catalysed by histidinol-phosphate aminotransferase: MTP03_22530, MTP03_22540, pat.

[Reaction sequence 70]
1. Chorismate <=> Prephenate. Reaction R01715 (MTP03_08390), as in step 1 of reaction sequence 69.
2. Prephenate <=> 3-(4-Hydroxyphenyl)pyruvate. Prephenate + NAD+ <=> 3-(4-Hydroxyphenyl)pyruvate + CO2 + NADH + H+ (R01728, EC 1.3.1.12). Catalysed by prephenate dehydrogenase: tyrA (MTP03_45570).
3. 3-(4-Hydroxyphenyl)pyruvate <=> L-Tyrosine. L-Tyrosine + 2-Oxoglutarate <=> 3-(4-Hydroxyphenyl)pyruvate + L-Glutamate (R00734, EC 2.6.1.9). Catalysed by histidinol-phosphate aminotransferase: MTP03_22530, MTP03_22540, pat.

[Reaction sequence 71 (genes listed for only part of it)]
1. L-Glutamate <=> 4-Aminobutanoate. Reaction R00261. No gene is listed for this step.
2. 4-Aminobutanoate <=> Succinate semialdehyde. 4-Aminobutanoate + 2-Oxoglutarate <=> Succinate semialdehyde + L-Glutamate (R01648, EC 2.6.1.19). Catalysed by 4-aminobutyrate aminotransferase / (S)-3-amino-2-methylpropionate transaminase / 5-aminovalerate transaminase: MTP03_07530.
3. Succinate semialdehyde <=> Succinate. Succinate semialdehyde + NAD+ + H2O <=> Succinate + NADH + H+ (R00713, EC 1.2.1.16). Catalysed by succinate-semialdehyde dehydrogenase / glutarate-semialdehyde dehydrogenase: gabD2, MTP03_07520, MTP03_35970, MTP03_42910, MTP03_46280. Alternatively: Succinate semialdehyde + NADP+ + H2O <=> Succinate + NADPH + H+ (R00714, EC 1.2.1.16, 1.2.1.79). Catalysed by succinate-semialdehyde dehydrogenase / glutarate-semialdehyde dehydrogenase: gabD2, MTP03_07520, MTP03_35970, MTP03_42910, MTP03_46280.

[Reaction sequence 72]
1. Dimethylallyl diphosphate + Isopentenyl diphosphate <=> Geranyl diphosphate. Dimethylallyl diphosphate + Isopentenyl diphosphate <=> Diphosphate + Geranyl diphosphate (R01658, EC 2.5.1.1). Catalysed by geranylgeranyl diphosphate synthase, type I: MTP03_30050.
2. Geranyl diphosphate + Isopentenyl diphosphate <=> trans,trans-Farnesyl diphosphate. Geranyl diphosphate + Isopentenyl diphosphate <=> Diphosphate + trans,trans-Farnesyl diphosphate (R02003, EC 2.5.1.10). Catalysed by geranylgeranyl diphosphate synthase, type I: MTP03_30050.
3. trans,trans-Farnesyl diphosphate + Isopentenyl diphosphate <=> Geranylgeranyl diphosphate. trans,trans-Farnesyl diphosphate + Isopentenyl diphosphate <=> Diphosphate + Geranylgeranyl diphosphate (R02061, EC 2.5.1.29). Catalysed by geranylgeranyl diphosphate synthase, type I: MTP03_30050.

[Reaction sequence 73 (genes listed for only part of it)]
1. Tetrahydrofolate <=> 5,10-Methylenetetrahydrofolate. 5,10-Methylenetetrahydrofolate + Glycine + H2O <=> Tetrahydrofolate + L-Serine (R00945, EC 2.1.2.1). Catalysed by glycine hydroxymethyltransferase: glyA (MTP03_10850).
2. 5,10-Methylenetetrahydrofolate <=> 5,10-Methenyltetrahydrofolate. 5,10-Methylenetetrahydrofolate + NADP+ <=> 5,10-Methenyltetrahydrofolate + NADPH (R01220, EC 1.5.1.5). Catalysed by methylenetetrahydrofolate dehydrogenase (NADP+) / methenyltetrahydrofolate cyclohydrolase: folD_1 (MTP03_37720), folD_2 (MTP03_39740).
3. 5,10-Methenyltetrahydrofolate <=> 10-Formyltetrahydrofolate. 5,10-Methenyltetrahydrofolate + H2O <=> 10-Formyltetrahydrofolate + H+ (R01655, EC 3.5.4.9). Catalysed by methylenetetrahydrofolate dehydrogenase (NADP+) / methenyltetrahydrofolate cyclohydrolase: folD_1, folD_2.
4. 10-Formyltetrahydrofolate <=> Tetrahydrofolate. Reaction R00943. No gene is listed for this step.

[Reaction sequence 74 (genes listed for only part of it)]
1. Pyruvate <=> (R)-2-Methylmalate. Reaction R07399. No gene is listed for this step.
2. (R)-2-Methylmalate <=> 2-Methylmaleate. (R)-2-Methylmalate <=> 2-Methylmaleate + H2O (R03896, EC 4.2.1.35). Catalysed by 3-isopropylmalate/(R)-2-methylmalate dehydratase large subunit: leuC; 3-isopropylmalate/(R)-2-methylmalate dehydratase small subunit: leuD.
3. 2-Methylmaleate <=> D-erythro-3-Methylmalate. 2-Methylmaleate + H2O <=> D-erythro-3-Methylmalate (R03898, EC 4.2.1.35). Catalysed by 3-isopropylmalate/(R)-2-methylmalate dehydratase large subunit: leuC; 3-isopropylmalate/(R)-2-methylmalate dehydratase small subunit: leuD.
4. D-erythro-3-Methylmalate <=> 2-Oxobutanoate. 2-Oxobutanoate + CO2 + NADH + H+ <=> D-erythro-3-Methylmalate + NAD+ (R00994, EC 1.1.1.85). Catalysed by 3-isopropylmalate dehydrogenase: leuB.

[Reaction sequence 75 (genes listed for only part of it)]
1. Glycine + Lipoylprotein <=> [Protein]-S8-aminomethyldihydrolipoyllysine + CO2 (R03425, EC 1.4.4.2). Catalysed by glycine cleavage system P protein (glycine dehydrogenase): gcvP (MTP03_26110).
2. [Protein]-S8-aminomethyldihydrolipoyllysine + Tetrahydrofolate <=> Dihydrolipoylprotein + 5,10-Methylenetetrahydrofolate + Ammonia. Reaction R04125. No gene is listed for this step.
3. Dihydrolipoylprotein <=> Lipoylprotein. Dihydrolipoylprotein + NAD+ <=> Lipoylprotein + NADH + H+ (R03815, EC 1.8.1.4). Catalysed by dihydrolipoyl dehydrogenase: MTP03_41340.
4. From the substrate of step 2: Glycine + Tetrahydrofolate <=> Ammonia + 5,10-Methylenetetrahydrofolate. Glycine + Tetrahydrofolate + NAD+ <=> 5,10-Methylenetetrahydrofolate + Ammonia + CO2 + NADH + H+ (R01221, EC 1.4.1.27). Catalysed by glycine cleavage system P protein (glycine dehydrogenase): gcvP; dihydrolipoyl dehydrogenase: MTP03_41340; glycine cleavage system H protein: gcvH (MTP03_26220).

[Reaction sequence 76 (genes listed for only part of it)]
1. D-Glucose 1-phosphate <=> dTDP-glucose. Reaction R02328. No gene is listed for this step.
2. dTDP-glucose <=> dTDP-4-oxo-6-deoxy-D-glucose. dTDP-glucose <=> dTDP-4-oxo-6-deoxy-D-glucose + H2O (R06513, EC 4.2.1.46). Catalysed by dTDP-glucose 4,6-dehydratase: MTP03_42650.
3. dTDP-4-oxo-6-deoxy-D-glucose <=> dTDP-4-dehydro-beta-L-rhamnose (R06514, EC 5.1.3.13). Catalysed by dTDP-4-dehydrorhamnose 3,5-epimerase: MTP03_42630.
4. dTDP-4-dehydro-beta-L-rhamnose <=> dTDP-L-rhamnose. dTDP-L-rhamnose + NADP+ <=> dTDP-4-dehydro-beta-L-rhamnose + NADPH + H+ (R02777, EC 1.1.1.133). Catalysed by dTDP-4-dehydrorhamnose reductase: rmlD (MTP03_36550).

[Reaction sequence 77 (genes listed for only part of it)]
1. 5-(2-Hydroxyethyl)-4-methylthiazole <=> 4-Methyl-5-(2-phosphooxyethyl)thiazole. Reaction R04448. No gene is listed for this step.
2. New starting compound: 4-Amino-5-hydroxymethyl-2-methylpyrimidine <=> 4-Amino-2-methyl-5-(phosphooxymethyl)pyrimidine. ATP + 4-Amino-5-hydroxymethyl-2-methylpyrimidine <=> ADP + 4-Amino-2-methyl-5-(phosphooxymethyl)pyrimidine (R03471, EC 2.7.1.49). Catalysed by hydroxymethylpyrimidine/phosphomethylpyrimidine kinase: MTP03_42110, MTP03_42120, thiD.
3. 4-Amino-2-methyl-5-(phosphooxymethyl)pyrimidine <=> 4-Amino-5-hydroxymethyl-2-methylpyrimidine diphosphate. Reaction R04509 (MTP03_42110, MTP03_42120, thiD), as in step 7 of reaction sequence 61.
4. 4-Amino-5-hydroxymethyl-2-methylpyrimidine diphosphate + 4-Methyl-5-(2-phosphooxyethyl)thiazole <=> Thiamin monophosphate. 4-Amino-5-hydroxymethyl-2-methylpyrimidine diphosphate + 4-Methyl-5-(2-phosphooxyethyl)thiazole <=> Diphosphate + Thiamin monophosphate (R03223, EC 2.5.1.3). Catalysed by thiamine-phosphate pyrophosphorylase: thiE.

[Reaction sequence 78 (genes listed for only part of it)]
1. Triacylglycerol <=> 1,2-Diacyl-sn-glycerol. Triacylglycerol + H2O <=> 1,2-Diacyl-sn-glycerol + Fatty acid (R02250, EC 3.1.1.3). Catalysed by triacylglycerol lipase: MTP03_35120.
2. 1,2-Diacyl-sn-glycerol <=> 1-Acylglycerol. 1,2-Diacyl-sn-glycerol + H2O <=> 1-Acylglycerol + Fatty acid (R02687, EC 3.1.1.3). Catalysed by triacylglycerol lipase: MTP03_35120.
3. 1-Acylglycerol <=> Glycerol. Reaction R01351. No gene is listed for this step.

[Reaction sequence 79 (genes listed for only part of it)]
1. Propanoyl-CoA <=> (S)-Methylmalonyl-CoA. ATP + Propanoyl-CoA + HCO3- <=> ADP + Orthophosphate + (S)-Methylmalonyl-CoA (R01859, EC 6.4.1.3). Catalysed by propionyl-CoA carboxylase alpha subunit: MTP03_08460; acetyl-CoA/propionyl-CoA/long-chain acyl-CoA carboxylase, biotin carboxylase, biotin carboxyl carrier protein: MTP03_36840; acetyl-CoA/propionyl-CoA carboxylase carboxyl transferase subunit: MTP03_21010; propionyl-CoA/long-chain acyl-CoA carboxylase carboxyl transferase subunit: MTP03_36710; acyl-CoA carboxylase epsilon subunit: MTP03_36720.
2. (S)-Methylmalonyl-CoA <=> (R)-Methylmalonyl-CoA. Reaction R02765. No gene is listed for this step.
3. (R)-Methylmalonyl-CoA <=> Succinyl-CoA (R00833, EC 5.4.99.2). Catalysed by methylmalonyl-CoA mutase: MTP03_23700, MTP03_23730.

[Reaction sequence 80]
1. Starch <=> D-Glucose 1-phosphate. Starch + Orthophosphate <=> Amylose + D-Glucose 1-phosphate (R02111, EC 2.4.1.1). Catalysed by glycogen phosphorylase: glgP (MTP03_11750).
2. D-Glucose 1-phosphate <=> D-Glucose 6-phosphate (R08639, EC 5.4.2.2). Catalysed by phosphoglucomutase: MTP03_35030.

[Reaction sequence 81 (genes listed for only part of it)]
1. Lycopene <=> gamma-Carotene (R05341, EC 5.5.1.19). Catalysed by lycopene beta-cyclase: MTP03_27950.
2. gamma-Carotene <=> beta-Carotene (R03824, EC 5.5.1.19). Catalysed by lycopene beta-cyclase: MTP03_27950.
3. beta-Carotene => beta-Cryptoxanthin. Reaction R07558. No gene is listed for this step.
4. beta-Cryptoxanthin => Zeaxanthin. Reaction R07559. No gene is listed for this step.

[Further reactions]
  Acetoacetyl-[acp] <=> (3R)-3-Hydroxybutanoyl-[acyl-carrier protein]. (3R)-3-Hydroxybutanoyl-[acyl-carrier protein] + NADP+ <=> Acetoacetyl-[acp] + NADPH + H+ (R04533, EC 1.1.1.100). Catalysed by 3-oxoacyl-[acyl-carrier protein] reductase: MTP03_03190, MTP03_04380, MTP03_06830, MTP03_14680, MTP03_14690, fabG-2 (MTP03_34930), fabG_4 (MTP03_43160), MTP03_44770.
  3-Oxohexanoyl-[acp] <=> (3R)-3-Hydroxyhexanoyl-[acyl-carrier protein]. (3R)-3-Hydroxyhexanoyl-[acyl-carrier protein] + NADP+ <=> 3-Oxohexanoyl-[acp] + NADPH + H+ (R04953, EC 1.1.1.100). Catalysed by 3-oxoacyl-[acyl-carrier protein] reductase: MTP03_03190, MTP03_04380, MTP03_06830, MTP03_14680, MTP03_14690, fabG-2, fabG_4, MTP03_44770.
  3-Oxooctanoyl-[acp] <=> (3R)-3-Hydroxyoctanoyl-[acyl-carrier protein]. (3R)-3-Hydroxyoctanoyl-[acyl-carrier protein] + NADP+ <=> 3-Oxooctanoyl-[acp] + NADPH + H+ (R04536, EC 1.1.1.100). Catalysed by 3-oxoacyl-[acyl-carrier protein] reductase: MTP03_03190, MTP03_04380, MTP03_06830, MTP03_14680, MTP03_14690, fabG-2, fabG_4, MTP03_44770.
  3-Oxodecanoyl-[acp] <=> (3R)-3-Hydroxydecanoyl-[acyl-carrier protein]. (3R)-3-Hydroxydecanoyl-[acyl-carrier protein] + NADP+ <=> 3-Oxodecanoyl-[acp] + NADPH (R04534, EC 1.1.1.100). Catalysed by 3-oxoacyl-[acyl-carrier protein] reductase: MTP03_03190, MTP03_04380, MTP03_06830, MTP03_14680, MTP03_14690, fabG-2, fabG_4, MTP03_44770.
  3-Oxododecanoyl-[acp] <=> (3R)-3-Hydroxydodecanoyl-[acyl-carrier protein]. (3R)-3-Hydroxydodecanoyl-[acyl-carrier protein] + NADP+ <=> 3-Oxododecanoyl-[acp] + NADPH + H+ (R04964, EC 1.1.1.100). Catalysed by 3-oxoacyl-[acyl-carrier protein] reductase: MTP03_03190, MTP03_04380, MTP03_06830, MTP03_14680, MTP03_14690, fabG-2, fabG_4, MTP03_44770.
  3-Oxotetradecanoyl-[acp] <=> (3R)-3-Hydroxytetradecanoyl-[acyl-carrier protein]. (3R)-3-Hydroxytetradecanoyl-[acyl-carrier protein] + NADP+ <=> 3-Oxotetradecanoyl-[acp] + NADPH + H+ (R04566, EC 1.1.1.100). Catalysed by 3-oxoacyl-[acyl-carrier protein] reductase: MTP03_03190, MTP03_04380, MTP03_06830, MTP03_14680, MTP03_14690, fabG-2, fabG_4, MTP03_44770.
  3-Oxohexadecanoyl-[acp] <=> (3R)-3-Hydroxypalmitoyl-[acyl-carrier protein]. (3R)-3-Hydroxypalmitoyl-[acyl-carrier protein] + NADP+ <=> 3-Oxohexadecanoyl-[acp] + NADPH + H+ (R04543, EC 1.1.1.100). Catalysed by 3-oxoacyl-[acyl-carrier protein] reductase: MTP03_03190, MTP03_04380, MTP03_06830, MTP03_14680, MTP03_14690, fabG-2, fabG_4, MTP03_44770.
  3-Hydroxypropionyl-CoA <=> Propenoyl-CoA. 3-Hydroxypropionyl-CoA <=> Propenoyl-CoA + H2O (R03045, EC 4.2.1.17). Catalysed by enoyl-CoA hydratase: paaG_1; 3-hydroxyacyl-CoA dehydrogenase / enoyl-CoA hydratase / 3-hydroxybutyryl-CoA epimerase: fadB_1, fadB_2.
  Propenoyl-CoA <=> Propanoyl-CoA. Propanoyl-CoA + NADP+ <=> Propenoyl-CoA + NADPH + H+ (R00919, EC 1.3.1.-). Catalysed by acrylyl-CoA reductase (NADPH): MTP03_11310.
  3-Methylfumaryl-CoA <=> (3S)-Citramalyl-CoA. 3-Methylfumaryl-CoA + H2O <=> (3S)-Citramalyl-CoA (R09282, EC 4.2.1.153). Catalysed by 3-methylfumaryl-CoA hydratase: meh (MTP03_06810).
  Ultra-long-chain di-unsaturated 3-oxo-fatty acyl-[acyl-carrier protein] <=> Ultra-long-chain di-unsaturated (3R)-3-hydroxyacyl-[acyl-carrier protein]. Ultra-long-chain di-unsaturated (3R)-3-hydroxyacyl-[acyl-carrier protein] + NADP+ <=> Ultra-long-chain di-unsaturated 3-oxo-fatty acyl-[acyl-carrier protein] + NADPH + H+ (R13271, EC 1.1.1.-). Catalysed by meromycolic acid 3-oxoacyl-[acyl-carrier protein] reductase: MTP03_23380.
  Ultra-long-chain di-unsaturated (3R)-3-hydroxyacyl-[acyl-carrier protein] <=> Ultra-long-chain di-unsaturated trans-2-enoyl-[acyl-carrier protein]. Ultra-long-chain di-unsaturated (3R)-3-hydroxyacyl-[acyl-carrier protein] <=> Ultra-long-chain di-unsaturated trans-2-enoyl-[acyl-carrier protein] + H2O (R13272, EC 4.2.1.-). Catalysed by meromycolic acid (3R)-3-hydroxyacyl-[acyl-carrier protein] dehydratase HadB: hadB.
  Ultra-long-chain di-unsaturated trans-2-enoyl-[acyl-carrier protein] <=> Ultra-long-chain di-unsaturated acyl-[acyl-carrier protein]. Ultra-long-chain di-unsaturated acyl-[acyl-carrier protein] + NAD+ <=> Ultra-long-chain di-unsaturated trans-2-enoyl-[acyl-carrier protein] + NADH + H+ (R13273, EC 1.3.1.118). Catalysed by meromycolic acid enoyl-[acyl-carrier protein] reductase: MTP03_23390.
  OPC8-CoA <=> trans-2-Enoyl-OPC8-CoA. OPC8-CoA + FAD <=> trans-2-Enoyl-OPC8-CoA + FADH2 (R07888, EC 1.3.3.6). Catalysed by acyl-CoA oxidase: MTP03_05730.
  3-Oxo-OPC8-CoA <=> OPC6-CoA. OPC6-CoA + Acetyl-CoA <=> CoA + 3-Oxo-OPC8-CoA (R07891, EC 2.3.1.16). Catalysed by acetyl-CoA acyltransferase: atoB_2, atoB_3.
  OPC6-CoA <=> trans-2-Enoyl-OPC6-CoA. OPC6-CoA + FAD <=> trans-2-Enoyl-OPC6-CoA + FADH2 (R07892, EC 1.3.3.6). Catalysed by acyl-CoA oxidase: MTP03_05730.
  3-Oxo-OPC6-CoA <=> OPC4-CoA. OPC4-CoA + Acetyl-CoA <=> CoA + 3-Oxo-OPC6-CoA (R07895, EC 2.3.1.16). Catalysed by acetyl-CoA acyltransferase: atoB_2, atoB_3.
  OPC4-CoA <=> trans-2-Enoyl-OPC4-CoA. OPC4-CoA + FAD <=> trans-2-Enoyl-OPC4-CoA + FADH2 (R07896, EC 1.3.3.6). Catalysed by acyl-CoA oxidase: MTP03_05730.
  3-Oxo-OPC4-CoA <=> (+)-7-Isojasmonic acid CoA. (+)-7-Isojasmonic acid CoA + Acetyl-CoA <=> CoA + 3-Oxo-OPC4-CoA (R07899, EC 2.3.1.16). Catalysed by acetyl-CoA acyltransferase: atoB_2, atoB_3.
  2-Oxoglutarate <=> L-Glutamate. L-Glutamate + NADP+ + H2O <=> 2-Oxoglutarate + Ammonia + NADPH + H+ (R00248, EC 1.4.1.13, 1.4.1.4). Catalysed by glutamate dehydrogenase (NADP+): MTP03_29200; glutamate synthase (NADPH) large chain: MTP03_00940; glutamate synthase (NADPH) small chain: gltD (MTP03_00950).
  D-Erythrose 4-phosphate + Glycerone phosphate <=> Sedoheptulose 1,7-bisphosphate. Sedoheptulose 1,7-bisphosphate <=> Glycerone phosphate + D-Erythrose 4-phosphate (R01829, EC 4.1.2.13). Catalysed by fructose-bisphosphate aldolase, class II: MTP03_04220, MTP03_37070.
  5'-Methylthioadenosine <=> S-Methyl-5-thio-D-ribose 1-phosphate. 5'-Methylthioadenosine + Orthophosphate <=> Adenine + S-Methyl-5-thio-D-ribose 1-phosphate (R01402, EC 2.4.2.28). Catalysed by 5'-methylthioadenosine phosphorylase: mtnP (MTP03_03400), MTP03_22590; purine-nucleoside/S-methyl-5'-thioadenosine phosphorylase / adenosine deaminase: MTP03_29850.
  Cobalt-sirohydrochlorin <=> Cobalt-factor III. Cobalt-sirohydrochlorin + S-Adenosyl-L-methionine <=> Cobalt-factor III + S-Adenosyl-L-homocysteine (R05808, EC 2.1.1.151). Catalysed by precorrin-2 C20-methyltransferase / precorrin-3B C17-methyltransferase: MTP03_24820.
  Cobalt-precorrin 4 <=> Cobalt-precorrin 5A. Cobalt-precorrin 4 + S-Adenosyl-L-methionine <=> Cobalt-precorrin 5A + S-Adenosyl-L-homocysteine (R05810, EC 2.1.1.271). Catalysed by precorrin-4/cobalt-precorrin-4 C11-methyltransferase: cobM.
  Cobalt-precorrin 6 <=> Cobalt-dihydro-precorrin 6. Cobalt-precorrin 6 + NADH + H+ <=> Cobalt-dihydro-precorrin 6 + NAD+ (R05812, EC 1.3.1.106). Catalysed by precorrin-6A/cobalt-precorrin-6A reductase: MTP03_24740.
  Cobalt-dihydro-precorrin 6 <=> Cobalt-precorrin 7. Cobalt-dihydro-precorrin 6 + S-Adenosyl-L-methionine <=> Cobalt-precorrin 7 + S-Adenosyl-L-homocysteine + CO2 (R07774, EC 2.1.1.196). Catalysed by precorrin-6B C5,15-methyltransferase / cobalt-precorrin-6B C5,C15-methyltransferase: MTP03_24720.
  Cobalt-precorrin 7 <=> Cobalt-precorrin 8. Cobalt-precorrin 7 + S-Adenosyl-L-methionine <=> Cobalt-precorrin 8 + S-Adenosyl-L-homocysteine (R07775, EC 2.1.1.289). Catalysed by precorrin-6B C5,15-methyltransferase / cobalt-precorrin-6B C5,C15-methyltransferase: MTP03_24720.
  Cobalt-precorrin 8 <=> Cobyrinate (R05814, EC 5.4.99.60). Catalysed by precorrin-8X/cobalt-precorrin-8 methylmutase: MTP03_24830.
  Cobyrinate <=> Cob(II)yrinate a,c diamide. Cobyrinate + 2 L-Glutamine + 2 ATP + 2 H2O <=> Cob(II)yrinate a,c diamide + 2 L-Glutamate + 2 ADP + 2 Orthophosphate (R05815, EC 6.3.5.11). Catalysed by cobyrinic acid a,c-diamide synthase: MTP03_18640.
  15-cis-Phytoene <=> all-trans-Phytofluene. 15-cis-Phytoene + Acceptor <=> all-trans-Phytofluene + Reduced acceptor (R09692, EC 1.3.99.28, 1.3.99.29, 1.3.99.31). Catalysed by phytoene desaturase: MTP03_03720.
  all-trans-Phytofluene <=> all-trans-zeta-Carotene. all-trans-Phytofluene + Acceptor <=> all-trans-zeta-Carotene + Reduced acceptor (R04787, EC 1.3.99.28, 1.3.99.29, 1.3.99.31). Catalysed by phytoene desaturase: MTP03_03720.
  all-trans-zeta-Carotene <=> all-trans-Neurosporene. all-trans-zeta-Carotene + Reduced acceptor + Oxygen <=> all-trans-Neurosporene + 2 H2O + Acceptor (R04798, EC 1.3.99.26, 1.3.99.28, 1.3.99.31). Catalysed by phytoene desaturase: MTP03_03720.
  all-trans-Neurosporene <=> Lycopene. all-trans-Neurosporene + Reduced acceptor + Oxygen <=> Lycopene + Acceptor + 2 H2O (R04800, EC 1.3.99.26, 1.3.99.31). Catalysed by phytoene desaturase: MTP03_03720.
  Dolichyl phosphate D-mannose + [Protein]-L-serine <=> (Man)1 (Ser/Thr)1. Dolichyl phosphate D-mannose + [Protein]-L-serine <=> Dolichyl phosphate + G13027 (R07620, EC 2.4.1.109). Catalysed by dolichyl-phosphate-mannose-protein mannosyltransferase: MTP03_09440.
  L-2-Aminoadipate <=> 2-Oxoadipate. L-2-Aminoadipate + 2-Oxoglutarate <=> 2-Oxoadipate + L-Glutamate (R01939, EC 2.6.1.39). Catalysed by 2-aminoadipate transaminase: MTP03_37040.
  D-Glycerate <=> 2-Phospho-D-glycerate. D-Glycerate + ATP <=> 2-Phospho-D-glycerate + ADP (R08572, EC 2.7.1.165). Catalysed by glycerate 2-kinase: glxK (MTP03_13550).
  2-Phosphoglycolate <=> Glycolate. 2-Phosphoglycolate + H2O <=> Glycolate + Orthophosphate (R01334, EC 3.1.3.18). Catalysed by phosphoglycolate phosphatase: MTP03_27440.
  Glycolate + Oxygen <=> Glyoxylate + Hydrogen peroxide (R00475, EC 1.1.3.15). Catalysed by glycolate dehydrogenase FAD-linked subunit: MTP03_01750.
  Glyoxylate + L-Glutamate <=> 2-Oxoglutarate + Glycine. Glycine + 2-Oxoglutarate <=> Glyoxylate + L-Glutamate (R00372, EC 2.6.1.-). Catalysed by 2-aminoadipate transaminase: MTP03_37040.
  Glyoxylate <=> Glycine. L-Alanine + Glyoxylate <=> Pyruvate + Glycine (R00369, EC 2.6.1.-). Catalysed by 2-aminoadipate transaminase: MTP03_37040.
  3-Ketoglutaryl-[acp] methyl ester <=> 3-Hydroxyglutaryl-[acp] methyl ester. 3-Ketoglutaryl-[acp] methyl ester + NADPH + H+ <=> 3-Hydroxyglutaryl-[acp] methyl ester + NADP+ (R10116, EC 1.1.1.100). Catalysed by 3-oxoacyl-[acyl-carrier protein] reductase: MTP03_03190, MTP03_04380, MTP03_06830, MTP03_14680, MTP03_14690, fabG-2, fabG_4, MTP03_44770.
  3-Ketopimeloyl-[acp] methyl ester <=> 3-Hydroxypimeloyl-[acp] methyl ester. 3-Ketopimeloyl-[acp] methyl ester + NADPH + H+ <=> 3-Hydroxypimeloyl-[acp] methyl ester + NADP+ (R10120, EC 1.1.1.100). Catalysed by 3-oxoacyl-[acyl-carrier protein] reductase: MTP03_03190, MTP03_04380, MTP03_06830, MTP03_14680, MTP03_14690, fabG-2, fabG_4, MTP03_44770.
  2-Methoxy-6-all-trans-polyprenyl-1,4-benzoquinol <=> 5-Methoxy-2-methyl-3-(all-trans-polyprenyl)benzene-1,4-diol. S-Adenosyl-L-methionine + 2-Methoxy-6-all-trans-polyprenyl-1,4-benzoquinol <=> S-Adenosyl-L-homocysteine + 5-Methoxy-2-methyl-3-(all-trans-polyprenyl)benzene-1,4-diol (R09737, EC 2.1.1.201). Catalysed by demethylmenaquinone methyltransferase / 2-methoxy-6-polyprenyl-1,4-benzoquinol methylase: MTP03_06230.
  UDP-glucose <=> UDP-glucuronate. UDP-glucose + H2O + 2 NAD+ <=> UDP-glucuronate + 2 NADH + 2 H+ (R00286, EC 1.1.1.22). Catalysed by UDPglucose 6-dehydrogenase: MTP03_34730.
  Xylitol <=> D-Xylulose. Xylitol + NAD+ <=> D-Xylulose + NADH + H+ (R01896, EC 1.1.1.14). Catalysed by L-iditol 2-dehydrogenase: MTP03_27120.

The pathway described above: Metabolic pathways - Tsukamurella sp. PLM1
KEGG pathway tsd01100
